L-ornithine biosynthesis I in an organism or community that the file does not name
Subsystem of output_orthofinder_from_UTI89 (PaulineGHG/aucomana), a genome-scale metabolic model of an organism or community that the file does not name. It holds 5 reactions and 5 genes.

1. acetylornithine deacetylase (ACETYLORNDEACET-RXN)
   N-acetyl-L-ornithine + H2O => L-ornithine + acetate  (cytosol)
   Genes: ECIAI1_4165

2. acetylornithine aminotransferase (ACETYLORNTRANSAM-RXN)
   2-oxoglutarate + N-acetyl-L-ornithine <=> N-acetyl-L-glutamate 5-semialdehyde + L-glutamate  (cytosol)
   Genes: ECIAI1_3498

3. N-acetyl-gamma-glutamyl-phosphate reductase (N-ACETYLGLUTPREDUCT-RXN)
   N-acetyl-L-glutamate 5-semialdehyde + NADP+ + phosphate <=> H+ + N-acetylglutamyl-phosphate + NADPH  (cytosol)
   Genes: ECIAI1_4166

4. acetylglutamate kinase (ACETYLGLUTKIN-RXN)
   N-acetyl-L-glutamate + ATP <=> N-acetylglutamyl-phosphate + ADP  (cytosol)
   Genes: ECIAI1_4167

5. amino-acid acetyltransferase (N-ACETYLTRANSFER-RXN)
   L-glutamate + acetyl-CoA <=> H+ + N-acetyl-L-glutamate + CoA  (cytosol)
   Genes: ECIAI1_2926